One subsystem of EMBL GEMs Alkaliphilus transvaalensis ATCC 700919, a genome-scale metabolic model of Alkaliphilus transvaalensis ATCC 700919: 16 reactions and 24 genes.
The model file names no subsystems; reactions are grouped by the subsystem or pathway that their identifiers have in BiGG, VMH, KEGG or MetaCyc, so a group may be only a fragment of its pathway.

1. Enolase, EC 4.2.1.11
   D-Glycerate 2-phosphate ⇌ H2O + Phosphoenolpyruvate  (cytosol)
   Genes: WP_026478338.1

2. Pyruvate kinase, EC 2.7.1.40
   ADP + H+ + Phosphoenolpyruvate → ATP + Pyruvate  (cytosol)
   Genes: WP_026476726.1

3. Pyruvate dehydrogenase, EC 2.3.1.12
   Coenzyme A + Nicotinamide adenine dinucleotide + Pyruvate → Acetyl-CoA + CO2 + Nicotinamide adenine dinucleotide - reduced  (cytosol)
   Genes: WP_026478027.1 and WP_026478028.1 and WP_026478029.1 and WP_034328566.1

4. Glycine-cleavage complex, EC 1.8.1.4
   Nicotinamide adenine dinucleotide + Dihydrolipolprotein → H+ + Nicotinamide adenine dinucleotide - reduced + Lipoylprotein  (cytosol)
   Genes: WP_026478867.1 and WP_026478868.1 and WP_026478870.1 and WP_034328923.1

5. Glycogen phosphorylase
   Glycogen + Phosphate → D-Glucose 1-phosphate  (cytosol)
   Genes: WP_084281188.1

6. Hexokinase (D-glucose:ATP), EC 2.7.1.2
   ATP + D-Glucose → ADP + D-Glucose 6-phosphate + H+  (cytosol)
   Genes: WP_026476684.1

7. Glucose-6-phosphate isomerase, EC 5.3.1.9
   D-Glucose 6-phosphate ⇌ D-Fructose 6-phosphate  (cytosol)
   Genes: WP_026477138.1

8. Fructose 6-phosphate aldolase, EC 4.1.2
   D-Fructose 6-phosphate ⇌ Dihydroxyacetone + Glyceraldehyde 3-phosphate  (cytosol)

9. Fructose-bisphosphate aldolase, EC 4.1.2.13
   D-Fructose 1,6-bisphosphate ⇌ Dihydroxyacetone phosphate + Glyceraldehyde 3-phosphate  (cytosol)
   Genes: WP_026478738.1

10. Triose-phosphate isomerase, EC 5.3.1.1
   Dihydroxyacetone phosphate ⇌ Glyceraldehyde 3-phosphate  (cytosol)
   Genes: WP_026478335.1 or WP_026478336.1

11. Glyceraldehyde-3-phosphate dehydrogenase, EC 1.2.1.59
   Glyceraldehyde 3-phosphate + Nicotinamide adenine dinucleotide + Phosphate ⇌ 3-Phospho-D-glyceroyl phosphate + H+ + Nicotinamide adenine dinucleotide - reduced  (cytosol)
   Genes: WP_026478334.1

12. Glyceraldehyde-3-phosphate dehydrogenase (NAD(P)+) (phosphorylating), EC 1.2.1.59
   3-Phospho-D-glyceroyl phosphate + H+ + Nicotinamide adenine dinucleotide phosphate - reduced → Glyceraldehyde 3-phosphate + Nicotinamide adenine dinucleotide phosphate + Phosphate  (cytosol)
   Genes: WP_026478334.1

13. Phosphoglycerate kinase, EC 2.7.2.3
   3-Phospho-D-glycerate + ATP ⇌ 3-Phospho-D-glyceroyl phosphate + ADP  (cytosol)
   Genes: WP_026478335.1

14. Phosphofructokinase, EC 2.7.1.11
   ATP + D-Fructose 6-phosphate → ADP + D-Fructose 1,6-bisphosphate + H+  (cytosol)
   Genes: WP_026476725.1

15. Fructose-bisphosphatase, EC 3.1.3.11
   D-Fructose 1,6-bisphosphate + H2O → D-Fructose 6-phosphate + Phosphate  (cytosol)
   Genes: WP_026477338.1 or WP_034328138.1

16. Phosphoglycerate mutase, EC 5.4.2.12
   D-Glycerate 2-phosphate ⇌ 3-Phospho-D-glycerate  (cytosol)
   Genes: WP_026477049.1 or WP_026477897.1 or WP_026478337.1 or WP_026478470.1

Subsystem: Glycolysis / Gluconeogenesis